One subsystem of F_prausnitzii_A2165 (cumbof/muODE), a genome-scale metabolic model of an organism or community that the file does not name: 16 reactions and 4 genes.

1. Adenosine aminohydrolase, EC 3.5.4.4
   H2O + H+ + Adenosine => NH3 + Inosine  (cytosol)

2. inosine:phosphate alpha-D-ribosyltransferase, EC 2.4.2.1
   Phosphate + Inosine <=> Ribose 1-phosphate + HYXN  (cytosol)
   Genes: CP022479_1_2542

3. Deoxyinosine:orthophosphate ribosyltransferase, EC 2.4.2.2, 2.4.2.4
   Phosphate + Deoxyinosine <=> HYXN + deoxyribose-1-phosphate  (cytosol)
   Genes: CP022479_1_2542 or CP022479_1_2549

4. Deoxyguanosine:orthophosphate ribosyltransferase, EC 2.4.2.2, 2.4.2.4
   Phosphate + Deoxyguanosine <=> Guanine + deoxyribose-1-phosphate  (cytosol)
   Genes: CP022479_1_2542 or CP022479_1_2549

5. guanosine:phosphate alpha-D-ribosyltransferase, EC 2.4.2.1
   Phosphate + Guanosine <=> Ribose 1-phosphate + Guanine  (cytosol)
   Genes: CP022479_1_2542

6. D-Ribose 1,5-phosphomutase, EC 5.4.2.7
   Ribose 1-phosphate <=> ribose-5-phosphate  (cytosol)
   Genes: CP022479_1_2535 or CP022479_1_766

7. Adenosine:phosphate alpha-D-ribosyltransferase, EC 2.4.2.1
   Phosphate + Adenosine <=> Adenine + Ribose 1-phosphate  (cytosol)
   Genes: CP022479_1_2542

8. Deoxyadenosine:orthophosphate ribosyltransferase, EC 2.4.2.1
   Phosphate + Deoxyadenosine <=> Adenine + deoxyribose-1-phosphate  (cytosol)
   Genes: CP022479_1_2542

9. deoxyuridine:orthophosphate 2-deoxy-D-ribosyltransferase, EC 2.4.2.2, 2.4.2.4
   Phosphate + Deoxyuridine <=> Uracil + deoxyribose-1-phosphate  (cytosol)
   Genes: CP022479_1_2542 or CP022479_1_2549

10. 2-Deoxy-D-ribose 1-phosphate 1,5-phosphomutase, EC 5.4.2.7
   deoxyribose-1-phosphate <=> deoxyribose-5-phosphate  (cytosol)
   Genes: CP022479_1_2535

11. purine-nucleoside:phosphate ribosyltransferase, EC 2.4.2.1
   Phosphate + Nebularine <=> Ribose 1-phosphate + Purine  (cytosol)
   Genes: CP022479_1_2542

12. D-Ribose 1,5-phosphomutase, EC 5.4.2.7
   Ribose 1-phosphate <=> alpha-D-Ribose 5-phosphate  (cytosol)
   Genes: CP022479_1_2535 or CP022479_1_766

13. N-Ribosylnicotinamide:orthophosphate ribosyltransferase, EC 2.4.2.1
   Phosphate + N-Ribosylnicotinamide => H+ + Ribose 1-phosphate + Nicotinamide  (cytosol)
   Genes: CP022479_1_2542

14. Nicotinate D-ribonucleoside:orthophosphate ribosyltransferase, EC 2.4.2.1
   Phosphate + Nicotinate D-ribonucleoside => H+ + Ribose 1-phosphate + Niacin  (cytosol)
   Genes: CP022479_1_2542

15. Xanthosine:orthophosphate ribosyltransferase, EC 2.4.2.1
   Phosphate + Xanthosine => Ribose 1-phosphate + XAN  (cytosol)
   Genes: CP022479_1_2542

16. Deoxyadenosine aminohydrolase, EC 3.5.4.4
   H2O + H+ + Deoxyadenosine => NH3 + Deoxyinosine  (cytosol)

Subsystem: purine ribonucleosides degradation